Pathway: Biosynthesis of secondary metabolites - Aphis gossypii (cotton aphid) (part 1 of 2)
KEGG pathway ags01110
Organism: Aphis gossypii (cotton aphid) (Eukaryotes > Animals > Insects > other Insecta)
The steps and any description are KEGG's general ones. This genome's genes are matched to them by orthology.
Class: Pathway map

## Heme biosynthesis, animals and fungi, glycine => heme (module M00868, complete in this genome)
(1) Glycine <=> 5-Aminolevulinate. Succinyl-CoA + Glycine <=> 5-Aminolevulinate + CoA + CO2 (R00830, EC 2.3.1.37). Catalysed by 5-aminolevulinate synthase: Alas (114132457).
(2) 5-Aminolevulinate <=> Porphobilinogen. 2 5-Aminolevulinate <=> Porphobilinogen + 2 H2O (R00036, EC 4.2.1.24). Catalysed by porphobilinogen synthase: 114119723.
(3) Porphobilinogen <=> Hydroxymethylbilane. 4 Porphobilinogen + H2O <=> Hydroxymethylbilane + 4 Ammonia (R00084, EC 2.5.1.61). Catalysed by hydroxymethylbilane synthase: l(3)02640 (114130521).
(4) Hydroxymethylbilane <=> Uroporphyrinogen III. Hydroxymethylbilane <=> Uroporphyrinogen III + H2O (R03165, EC 4.2.1.75). Catalysed by uroporphyrinogen-III synthase: 114123817.
(5) Uroporphyrinogen III <=> Coproporphyrinogen III. Uroporphyrinogen III <=> Coproporphyrinogen III + 4 CO2 (R03197, EC 4.1.1.37). Catalysed by uroporphyrinogen decarboxylase: Urod (114122567).
(6) Coproporphyrinogen III <=> Protoporphyrinogen IX. Coproporphyrinogen III + Oxygen <=> Protoporphyrinogen IX + 2 CO2 + 2 H2O (R03220, EC 1.3.3.3). Catalysed by coproporphyrinogen III oxidase: Coprox (114131467).
(7) Protoporphyrinogen IX <=> Protoporphyrin. Protoporphyrinogen IX + 3 Oxygen <=> Protoporphyrin + 3 Hydrogen peroxide (R03222, EC 1.3.3.4). Catalysed by protoporphyrinogen/coproporphyrinogen III oxidase: Ppox (114119696).
(8) Protoporphyrin <=> Heme. Protoporphyrin + Fe2+ <=> Heme + 2 H+ (R00310, EC 4.98.1.1). Catalysed by protoporphyrin/coproporphyrin ferrochelatase: FeCH (114124316).

## C5 isoprenoid biosynthesis, mevalonate pathway (module M00095, complete in this genome)
(1) Acetyl-CoA <=> Acetoacetyl-CoA. 2 Acetyl-CoA <=> CoA + Acetoacetyl-CoA (R00238, EC 2.3.1.16, 2.3.1.9). Catalysed by acetyl-CoA C-acetyltransferase: Acat1 (114119129), Acat2 (114125153); acetyl-CoA acyltransferase 2: yip2 (114129238); acetyl-CoA acyltransferase: Mtpbeta (114120914).
(2) Acetoacetyl-CoA + Acetyl-CoA <=> (S)-3-Hydroxy-3-methylglutaryl-CoA. (S)-3-Hydroxy-3-methylglutaryl-CoA + CoA <=> Acetyl-CoA + H2O + Acetoacetyl-CoA (R01978, EC 2.3.3.10). Catalysed by hydroxymethylglutaryl-CoA synthase: 114123735, 114128935, 114132152.
(3) (S)-3-Hydroxy-3-methylglutaryl-CoA <=> (R)-Mevalonate. (R)-Mevalonate + CoA + 2 NADP+ <=> (S)-3-Hydroxy-3-methylglutaryl-CoA + 2 NADPH + 2 H+ (R02082, EC 1.1.1.34). Catalysed by hydroxymethylglutaryl-CoA reductase (NADPH): Hmgcr (114121337).
(4) (R)-Mevalonate <=> (R)-5-Phosphomevalonate. ATP + (R)-Mevalonate <=> ADP + (R)-5-Phosphomevalonate (R02245, EC 2.7.1.36). Catalysed by mevalonate kinase: 114121124.
(5) (R)-5-Phosphomevalonate <=> (R)-5-Diphosphomevalonate. ATP + (R)-5-Phosphomevalonate <=> ADP + (R)-5-Diphosphomevalonate (R03245, EC 2.7.4.2). Catalysed by phosphomevalonate kinase: 114128497.
(6) (R)-5-Diphosphomevalonate <=> Isopentenyl diphosphate. ATP + (R)-5-Diphosphomevalonate <=> ADP + Orthophosphate + Isopentenyl diphosphate + CO2 (R01121, EC 4.1.1.33). Catalysed by diphosphomevalonate decarboxylase: Mvd (114121236).
(7) Isopentenyl diphosphate <=> Dimethylallyl diphosphate (R01123, EC 5.3.3.2). Catalysed by isopentenyl-diphosphate Delta-isomerase: Idi (114122895).

## Lycopene biosynthesis, geranylgeranyl-PP => lycopene (module M00097, complete in this genome)
(1) Geranylgeranyl diphosphate <=> Prephytoene diphosphate. 2 Geranylgeranyl diphosphate <=> Diphosphate + Prephytoene diphosphate (R02065, EC 2.5.1.32). Catalysed by 15-cis-phytoene synthase / lycopene beta-cyclase: 114125976, 114125977, 114125978, 114125983.
(2) Prephytoene diphosphate <=> 15-cis-Phytoene. Prephytoene diphosphate <=> Diphosphate + 15-cis-Phytoene (R04218, EC 2.5.1.32). Catalysed by 15-cis-phytoene synthase / lycopene beta-cyclase: 114125976, 114125977, 114125978, 114125983.
(3) 15-cis-Phytoene <=> 15,9'-dicis-Phytofluene. Reaction R09653. No gene is listed for this step.
(4) 15,9'-dicis-Phytofluene <=> 9,15,9'-tricis-zeta-Carotene. Reaction R09654. No gene is listed for this step.
(5) 9,15,9'-tricis-zeta-Carotene <=> 9,9'-dicis-zeta-Carotene. Reaction R09655. No gene is listed for this step.
(6) 9,9'-dicis-zeta-Carotene <=> 7,9,9'-tricis-Neurosporene. Reaction R09656. No gene is listed for this step.
(7) 7,9,9'-tricis-Neurosporene <=> 7,9,7',9'-tetracis-Lycopene. Reaction R09658. No gene is listed for this step.
(8) 7,9,7',9'-tetracis-Lycopene <=> Lycopene. Reaction R07512. No gene is listed for this step.
(9) From the product of step 2: 15-cis-Phytoene <=> all-trans-Phytofluene. 15-cis-Phytoene + Acceptor <=> all-trans-Phytofluene + Reduced acceptor (R09692, EC 1.3.99.30). Catalysed by phytoene desaturase (3,4-didehydrolycopene-forming): 114125979, 126548864.
(10) all-trans-Phytofluene <=> all-trans-zeta-Carotene. all-trans-Phytofluene + Acceptor <=> all-trans-zeta-Carotene + Reduced acceptor (R04787, EC 1.3.99.30). Catalysed by phytoene desaturase (3,4-didehydrolycopene-forming): 114125979, 126548864.
(11) all-trans-zeta-Carotene <=> all-trans-Neurosporene. all-trans-zeta-Carotene + Reduced acceptor + Oxygen <=> all-trans-Neurosporene + 2 H2O + Acceptor (R04798, EC 1.3.99.30). Catalysed by phytoene desaturase (3,4-didehydrolycopene-forming): 114125979, 126548864.
(12) all-trans-Neurosporene <=> Lycopene. all-trans-Neurosporene + Reduced acceptor + Oxygen <=> Lycopene + Acceptor + 2 H2O (R04800, EC 1.3.99.30). Catalysed by phytoene desaturase (3,4-didehydrolycopene-forming): 114125979, 126548864.

## C10-C20 isoprenoid biosynthesis, non-plant eukaryotes (module M00367, complete in this genome)
(1) Dimethylallyl diphosphate + Isopentenyl diphosphate <=> Geranyl diphosphate. Dimethylallyl diphosphate + Isopentenyl diphosphate <=> Diphosphate + Geranyl diphosphate (R01658, EC 2.5.1.1). Catalysed by farnesyl diphosphate synthase: Fpps (114120037), 114132153, 126551874, 126552562; geranylgeranyl diphosphate synthase, type III: qm (114126189).
(2) Geranyl diphosphate + Isopentenyl diphosphate <=> trans,trans-Farnesyl diphosphate. Geranyl diphosphate + Isopentenyl diphosphate <=> Diphosphate + trans,trans-Farnesyl diphosphate (R02003, EC 2.5.1.10). Catalysed by farnesyl diphosphate synthase: Fpps, 114132153, 126551874, 126552562; geranylgeranyl diphosphate synthase, type III: qm.
(3) trans,trans-Farnesyl diphosphate + Isopentenyl diphosphate <=> Geranylgeranyl diphosphate. trans,trans-Farnesyl diphosphate + Isopentenyl diphosphate <=> Diphosphate + Geranylgeranyl diphosphate (R02061, EC 2.5.1.29). Catalysed by geranylgeranyl diphosphate synthase, type III: qm.

## Photorespiration (module M00532, partly present)
(1) D-Ribulose 1,5-bisphosphate <=> 2-Phosphoglycolate + 3-Phospho-D-glycerate. Reaction R03140. No gene is listed for this step.
(2) 2-Phosphoglycolate <=> Glycolate. 2-Phosphoglycolate + H2O <=> Glycolate + Orthophosphate (R01334, EC 3.1.3.18). Catalysed by phosphoglycolate phosphatase: 114129019.
(3) Glycolate + Oxygen <=> Glyoxylate + Hydrogen peroxide (R00475, EC 1.1.3.15). Catalysed by (S)-2-hydroxy-acid oxidase: Hao (114124583).
(4) Hydrogen peroxide <=> Oxygen. 2 Hydrogen peroxide <=> Oxygen + 2 H2O (R00009, EC 1.11.1.6). Catalysed by catalase: 114121294.
(5) From the product of step 3: Glyoxylate + L-Glutamate <=> 2-Oxoglutarate + Glycine. Glycine + 2-Oxoglutarate <=> Glyoxylate + L-Glutamate (R00372, EC 2.6.1.44). Catalysed by alanine-glyoxylate transaminase / (R)-3-amino-2-methylpropionate-pyruvate transaminase: 114130714.
Alternative to step 5: Glyoxylate => Glycine. L-Alanine + Glyoxylate <=> Pyruvate + Glycine (R00369, EC 2.6.1.44). Catalysed by alanine-glyoxylate transaminase / (R)-3-amino-2-methylpropionate-pyruvate transaminase: 114130714.
(6) Glycine <=> L-Serine. 5,10-Methylenetetrahydrofolate + Glycine + H2O <=> Tetrahydrofolate + L-Serine (R00945, EC 2.1.2.1). Catalysed by glycine hydroxymethyltransferase: Shmt (114130040).
(7) L-Serine + Glyoxylate <=> Hydroxypyruvate + Glycine. Reaction R00588. No gene is listed for this step.
(8) Hydroxypyruvate <=> D-Glycerate. D-Glycerate + NAD+ <=> Hydroxypyruvate + NADH + H+ (R01388, EC 1.1.1.81). Catalysed by glyoxylate/hydroxypyruvate reductase: 114121633, 114123873, 114123895, 126549667. Alternatively: D-Glycerate + NADP+ <=> Hydroxypyruvate + NADPH + H+ (R01392, EC 1.1.1.79, 1.1.1.81). Catalysed by glyoxylate/hydroxypyruvate reductase: 114121633, 114123873, 114123895, 126549667.
(9) D-Glycerate <=> 3-Phospho-D-glycerate. Reaction R01514. No gene is listed for this step.
(10) From the product of step 7: Glycine <=> Ammonia. Glycine + Tetrahydrofolate + NAD+ <=> 5,10-Methylenetetrahydrofolate + Ammonia + CO2 + NADH + H+ (R01221, EC 1.4.1.27). Catalysed by glycine cleavage system P protein (glycine dehydrogenase): 114121806; dihydrolipoyl dehydrogenase: 114120659; glycine cleavage system T protein (aminomethyltransferase): 114129146; glycine cleavage system H protein: ppl (114125257).

## Glyoxylate cycle (module M00012, partly present)
(1) Acetyl-CoA + Oxaloacetate <=> Citrate. Citrate + CoA <=> Acetyl-CoA + H2O + Oxaloacetate (R00351, EC 2.3.3.1). Catalysed by citrate synthase: kdn (114121795).
(2) Citrate <=> cis-Aconitate. Citrate <=> cis-Aconitate + H2O (R01325, EC 4.2.1.3). Catalysed by aconitate hydratase: 114124016, 114125834, 126550309, 126550310.
(3) cis-Aconitate <=> Isocitrate. Isocitrate <=> cis-Aconitate + H2O (R01900, EC 4.2.1.3). Catalysed by aconitate hydratase: 114124016, 114125834, 126550309, 126550310.
(4) Isocitrate <=> Glyoxylate. Reaction R00479. No gene is listed for this step.
(5) Acetyl-CoA + Glyoxylate => (S)-Malate. Reaction R00472 or R00473 then R10612. No gene is listed for this step.
(6) (S)-Malate <=> Oxaloacetate. (S)-Malate + NAD+ <=> Oxaloacetate + NADH + H+ (R00342, EC 1.1.1.37). Catalysed by malate dehydrogenase: Mdh1 (114126714); malate dehydrogenase: Mdh2 (114126059).

## Neurosporaxanthin biosynthesis, fungi, lycopene => neurosporaxanthin (module M01042, partly present)
(1) Lycopene <=> 3,4-Dehydrolycopene. Lycopene + Reduced acceptor + Oxygen <=> 3,4-Dehydrolycopene + Acceptor + H2O (R07518, EC 1.3.99.30). Catalysed by phytoene desaturase (3,4-didehydrolycopene-forming): 114125979, 126548864.
(2) 3,4-Dehydrolycopene <=> Torulene (R10508, EC 5.5.1.19). Catalysed by 15-cis-phytoene synthase / lycopene beta-cyclase: 114125976, 114125977, 114125978, 114125983.
(3) Torulene <=> 4'-Apo-beta,psi-caroten-4'-al. Reaction R09782. No gene is listed for this step.
(4) 4'-Apo-beta,psi-caroten-4'-al <=> Neurosporaxanthin. Reaction R09783. No gene is listed for this step.

## Further reactions
Isofucosterol <=> beta-Sitosterol. Isofucosterol + NADPH + H+ <=> beta-Sitosterol + NADP+ (R07488, EC 1.3.1.-). Catalysed by Delta24-sterol reductase: 114120652, 114128394.
24-Methylenecholesterol <=> Campesterol. 24-Methylenecholesterol + NADPH + H+ <=> Campesterol + NADP+ (R07493, EC 1.3.1.-). Catalysed by Delta24-sterol reductase: 114120652, 114128394.
4,4-Dimethyl-5alpha-cholesta-8,14,24-trien-3beta-ol <=> 14-Demethyllanosterol. 14-Demethyllanosterol + NADP+ <=> 4,4-Dimethyl-5alpha-cholesta-8,14,24-trien-3beta-ol + NADPH + H+ (R05639, EC 1.3.1.70). Catalysed by Delta14-sterol reductase (lamin-B receptor): LBR (114122208).
OPC8-CoA <=> trans-2-Enoyl-OPC8-CoA. OPC8-CoA + FAD <=> trans-2-Enoyl-OPC8-CoA + FADH2 (R07888, EC 1.3.3.6). Catalysed by acyl-CoA oxidase: 114119353, 114119363, 114121532.
OPC6-CoA <=> trans-2-Enoyl-OPC6-CoA. OPC6-CoA + FAD <=> trans-2-Enoyl-OPC6-CoA + FADH2 (R07892, EC 1.3.3.6). Catalysed by acyl-CoA oxidase: 114119353, 114119363, 114121532.
OPC4-CoA <=> trans-2-Enoyl-OPC4-CoA. OPC4-CoA + FAD <=> trans-2-Enoyl-OPC4-CoA + FADH2 (R07896, EC 1.3.3.6). Catalysed by acyl-CoA oxidase: 114119353, 114119363, 114121532.
4-Coumarate <=> p-Coumaroyl-CoA. ATP + 4-Coumarate + CoA <=> AMP + Diphosphate + p-Coumaroyl-CoA (R01616, EC 6.2.1.12). Catalysed by 4-coumarate--CoA ligase: pdgy (114123376), 114124279, 114126147, 114129932.
3-Methyl-2-oxobutanoic acid <=> L-Valine. L-Valine + 2-Oxoglutarate <=> 3-Methyl-2-oxobutanoic acid + L-Glutamate (R01214, EC 2.6.1.42). Catalysed by branched-chain amino acid aminotransferase: Bcat (114131900).
(S)-3-Methyl-2-oxopentanoic acid <=> L-Isoleucine. L-Isoleucine + 2-Oxoglutarate <=> (S)-3-Methyl-2-oxopentanoic acid + L-Glutamate (R02199, EC 2.6.1.42). Catalysed by branched-chain amino acid aminotransferase: Bcat.
L-Glutamate <=> L-Glutamyl-tRNA(Glu). tRNA(Glu) + L-Glutamate + ATP <=> L-Glutamyl-tRNA(Glu) + Diphosphate + AMP (R05578, EC 6.1.1.17). Catalysed by glutamyl-tRNA synthetase: GluRS-m (114122459); bifunctional glutamyl/prolyl-tRNA synthetase: 114123043, 114127485.
Riboflavin <=> FMN. ATP + Riboflavin <=> ADP + FMN (R00549, EC 2.7.1.26). Catalysed by riboflavin kinase: Rfk (114119697).
FMN <=> FAD. ATP + FMN <=> Diphosphate + FAD (R00161, EC 2.7.7.2). Catalysed by FAD synthetase: 114121394.
4-Hydroxybenzoate + all-trans-Polyprenyl diphosphate <=> 4-Hydroxy-3-polyprenylbenzoate. all-trans-Polyprenyl diphosphate + 4-Hydroxybenzoate <=> 4-Hydroxy-3-polyprenylbenzoate + Diphosphate (R05000, EC 2.5.1.39). Catalysed by 4-hydroxybenzoate polyprenyltransferase: Coq2 (114129784).
2-Methoxy-6-all-trans-polyprenyl-1,4-benzoquinol <=> 5-Methoxy-2-methyl-3-(all-trans-polyprenyl)benzene-1,4-diol. S-Adenosyl-L-methionine + 2-Methoxy-6-all-trans-polyprenyl-1,4-benzoquinol <=> S-Adenosyl-L-homocysteine + 5-Methoxy-2-methyl-3-(all-trans-polyprenyl)benzene-1,4-diol (R09737, EC 2.1.1.201). Catalysed by 2-methoxy-6-polyprenyl-1,4-benzoquinol methylase: Coq5 (114131543).
5-Methoxy-2-methyl-3-(all-trans-polyprenyl)benzene-1,4-diol <=> 3-Demethylubiquinol. 5-Methoxy-2-methyl-3-(all-trans-polyprenyl)benzene-1,4-diol + Reduced acceptor + Oxygen <=> 3-Demethylubiquinol + Acceptor + H2O (R12067, EC 1.14.99.60). Catalysed by 3-demethoxyubiquinol 3-hydroxylase: Coq7 (114125630).
D-Fructose 6-phosphate <=> D-Mannose 6-phosphate. D-Mannose 6-phosphate <=> D-Fructose 6-phosphate (R00772, EC 5.3.1.8). Catalysed by mannose-6-phosphate isomerase: Mpi (114124641).
D-Mannose 6-phosphate <=> D-Mannose 1-phosphate (R01818, EC 5.4.2.8). Catalysed by phosphomannomutase: Pmm2 (114126520).
D-Mannose 1-phosphate <=> GDP-mannose. GTP + D-Mannose 1-phosphate <=> Diphosphate + GDP-mannose (R00885, EC 2.7.7.13). Catalysed by mannose-1-phosphate guanylyltransferase: Gmppb (114126267), Gmppa (114127269).
L-Methionine <=> S-Adenosyl-L-methionine. Orthophosphate + Diphosphate + S-Adenosyl-L-methionine <=> ATP + L-Methionine + H2O (R00177, EC 2.5.1.6). Catalysed by S-adenosylmethionine synthetase: 114121964, 114132253, 114132616.
L-Tryptophan <=> Tryptamine. L-Tryptophan <=> Tryptamine + CO2 (R00685, EC 4.1.1.105, 4.1.1.28). Catalysed by aromatic-L-amino-acid/L-tryptophan decarboxylase: 114119006, 114129730.
Amylose <=> Starch (R02110, EC 2.4.1.18). Catalysed by 1,4-alpha-glucan branching enzyme: AGBE (114126655).
Ammonia <=> L-Glutamine. ATP + L-Glutamate + Ammonia <=> ADP + Orthophosphate + L-Glutamine (R00253, EC 6.3.1.2). Catalysed by glutamine synthetase: Gs2 (114129360).
L-Glutamine <=> Carbamoyl phosphate. 2 ATP + L-Glutamine + HCO3- + H2O <=> 2 ADP + Orthophosphate + L-Glutamate + Carbamoyl phosphate (R00575, EC 6.3.5.5). Catalysed by carbamoyl-phosphate synthase / aspartate carbamoyltransferase / dihydroorotase: rudimentary (114131175).
L-Aspartate <=> beta-Alanine. L-Aspartate <=> beta-Alanine + CO2 (R00489, EC 4.1.1.11, 4.1.1.15). Catalysed by glutamate decarboxylase: Gad1 (114126474); sulfinoalanine decarboxylase / aspartate 1-decarboxylase: black (114128537).
Lycopene <=> gamma-Carotene (R05341, EC 5.5.1.19). Catalysed by 15-cis-phytoene synthase / lycopene beta-cyclase: 114125976, 114125977, 114125978, 114125983.
gamma-Carotene <=> beta-Carotene (R03824, EC 5.5.1.19). Catalysed by 15-cis-phytoene synthase / lycopene beta-cyclase: 114125976, 114125977, 114125978, 114125983.
Phenylpyruvate <=> L-Phenylalanine. L-Phenylalanine + 2-Oxoglutarate <=> Phenylpyruvate + L-Glutamate (R00694, EC 2.6.1.1). Catalysed by aspartate aminotransferase, cytoplasmic: Got1 (114127965), 114130486, 114130497; aspartate aminotransferase, mitochondrial: Got2 (114127060).
24-Methylenecholesterol <=> 24-epi-Campesterol. 24-Methylenecholesterol + NADPH + H+ <=> 24-epi-Campesterol + NADP+ (R11096, EC 1.3.1.-). Catalysed by Delta24-sterol reductase: 114120652, 114128394.
trans,trans-Farnesyl diphosphate <=> ditrans,polycis-Polyprenyl diphosphate. trans,trans-Farnesyl diphosphate + n Isopentenyl diphosphate <=> ditrans,polycis-Polyprenyl diphosphate + n Diphosphate (R05556, EC 2.5.1.87). Catalysed by ditrans,polycis-polyprenyl diphosphate synthase: 114121553, 114121558; dehydrodolichyl diphosphate syntase complex subunit NUS1: Tango14 (114128632).
trans,trans-Farnesyl diphosphate <=> all-trans-Decaprenyl diphosphate. trans,trans-Farnesyl diphosphate + 7 Isopentenyl diphosphate <=> all-trans-Decaprenyl diphosphate + 7 Diphosphate (R09249, EC 2.5.1.91). Catalysed by decaprenyl-diphosphate synthase subunit 1: qless (114125711); decaprenyl-diphosphate synthase subunit 2: 114124029, 114124034.
trans,trans-Farnesyl diphosphate <=> S-Farnesyl protein. trans,trans-Farnesyl diphosphate + Protein-cysteine <=> S-Farnesyl protein + Diphosphate (R09844, EC 2.5.1.58). Catalysed by protein farnesyltransferase subunit beta: Fntb (114130403); protein farnesyltransferase/geranylgeranyltransferase type-1 subunit alpha: Fnta (114125211).
S-Farnesyl protein <=> Protein C-terminal S-farnesyl-L-cysteine. S-Farnesyl protein + H2O <=> Protein C-terminal S-farnesyl-L-cysteine + Peptide (R09845, EC 3.4.24.84). Catalysed by STE24 endopeptidase: 114119715; intramembrane prenyl-peptidase: Sras (114130722).
Protein C-terminal S-farnesyl-L-cysteine <=> Protein C-terminal S-farnesyl-L-cysteine methyl ester. S-Adenosyl-L-methionine + Protein C-terminal S-farnesyl-L-cysteine <=> S-Adenosyl-L-homocysteine + Protein C-terminal S-farnesyl-L-cysteine methyl ester (R04496, EC 2.1.1.100). Catalysed by protein-S-isoprenylcysteine O-methyltransferase: ste14 (114119728).
Farnesylcysteine <=> 2-trans,6-trans-Farnesal. Farnesylcysteine + Oxygen + H2O <=> 2-trans,6-trans-Farnesal + L-Cysteine + Hydrogen peroxide (R09562, EC 1.8.3.5, 1.8.3.6). Catalysed by prenylcysteine oxidase / farnesylcysteine lyase: 114127115.
Zymosterol <=> 5alpha-Cholest-8-en-3beta-ol. Zymosterol + NADPH + H+ <=> 5alpha-Cholest-8-en-3beta-ol + NADP+ (R07498, EC 1.3.1.72). Catalysed by Delta24-sterol reductase: 114120652, 114128394.
Acyl-carrier protein + Malonyl-CoA <=> Malonyl-[acyl-carrier protein]. Malonyl-CoA + Acyl-carrier protein <=> CoA + Malonyl-[acyl-carrier protein] (R01626, EC 2.3.1.39). Catalysed by [acyl-carrier-protein] S-malonyltransferase: beg (114132116).
Acetyl-CoA + Oxaloacetate <=> Citrate. ATP + Citrate + CoA <=> ADP + Orthophosphate + Acetyl-CoA + Oxaloacetate (R00352, EC 2.3.3.8). Catalysed by ATP citrate (pro-S)-lyase: ATPCL (114119839).
Acetyl-CoA <=> Malonyl-CoA. ATP + Acetyl-CoA + HCO3- <=> ADP + Orthophosphate + Malonyl-CoA (R00742, EC 6.4.1.2). Catalysed by acetyl-CoA carboxylase / biotin carboxylase 1: ACC (114122529).
Acetaldehyde <=> Acetate. Acetaldehyde + NAD+ + H2O <=> Acetate + NADH + H+ (R00710, EC 1.2.1.3). Catalysed by aldehyde dehydrogenase (NAD+): 114119064, Aldh (114123355), 114123370, 114125573, Aldh-III (114125886); aldehyde dehydrogenase family 7 member A1: Aldh7A1 (114122915).
Acetate <=> Acetyl-CoA. ATP + Acetate + CoA <=> AMP + Diphosphate + Acetyl-CoA (R00235, EC 6.2.1.1). Catalysed by acetyl-CoA synthetase: AcCoAS (114127466).
Propanoyl-CoA + Acetyl-CoA <=> 2-Methylacetoacetyl-CoA. Propanoyl-CoA + Acetyl-CoA <=> CoA + 2-Methylacetoacetyl-CoA (R00927, EC 2.3.1.16). Catalysed by acetyl-CoA acyltransferase 2: yip2; acetyl-CoA acyltransferase: Mtpbeta.
trans-Cinnamate <=> Cinnamoyl-CoA. ATP + trans-Cinnamate + CoA <=> AMP + Diphosphate + Cinnamoyl-CoA (R02255, EC 6.2.1.12). Catalysed by 4-coumarate--CoA ligase: pdgy, 114124279, 114126147, 114129932.
Very-long-chain acyl-CoA + Malonyl-CoA <=> Very-long-chain 3-oxoacyl-CoA. Very-long-chain acyl-CoA + Malonyl-CoA <=> Very-long-chain 3-oxoacyl-CoA + CO2 + CoA (R10825, EC 2.3.1.199). Catalysed by elongation of very long chain fatty acids protein 6: Baldspot (114126845); elongation of very long chain fatty acids protein 4: 114119097, 114119098, 114122945, 114122980, 114124155, 114124156, 126548844; elongation of very long chain fatty acids protein 7: 114120749, 114120762, 114124683, 114129690.
Malonyl-CoA <=> Dodecanoyl-[acyl-carrier protein]. Malonyl-CoA + Acetyl-CoA <=> Dodecanoyl-[acyl-carrier protein] (R11671). Catalysed by [acyl-carrier-protein] S-malonyltransferase: beg.
4-Hydroxybenzoate + all-trans-Nonaprenyl diphosphate <=> 3-Nonaprenyl-4-hydroxybenzoate. all-trans-Nonaprenyl diphosphate + 4-Hydroxybenzoate <=> Diphosphate + 3-Nonaprenyl-4-hydroxybenzoate (R07273, EC 2.5.1.39). Catalysed by 4-hydroxybenzoate polyprenyltransferase: Coq2.
L-Aspartate <=> Oxaloacetate. L-Aspartate + 2-Oxoglutarate <=> Oxaloacetate + L-Glutamate (R00355, EC 2.6.1.1). Catalysed by aspartate aminotransferase, cytoplasmic: Got1, 114130486, 114130497; aspartate aminotransferase, mitochondrial: Got2.
Pyruvate <=> Phosphoenolpyruvate. ATP + Pyruvate <=> ADP + Phosphoenolpyruvate (R00200, EC 2.7.1.40). Catalysed by pyruvate kinase: 114125170, 114131414, 114131556.
Pyruvate <=> Acetyl-CoA. Pyruvate + CoA + NAD+ <=> Acetyl-CoA + CO2 + NADH + H+ (R00209, EC 1.2.1.104). Catalysed by pyruvate dehydrogenase E1 component subunit alpha: 114122671, 114130071; pyruvate dehydrogenase E1 component subunit beta: Pdhb (114123933); dihydrolipoyl dehydrogenase: 114120659; pyruvate dehydrogenase E2 component (dihydrolipoyllysine-residue acetyltransferase): 114123057, 114127936.
Oxaloacetate <=> Phosphoenolpyruvate. GTP + Oxaloacetate <=> GDP + Phosphoenolpyruvate + CO2 (R00431, EC 4.1.1.32). Catalysed by phosphoenolpyruvate carboxykinase (GTP): 114121272.
Oxaloacetate <=> Phosphoenolpyruvate. ITP + Oxaloacetate <=> IDP + Phosphoenolpyruvate + CO2 (R00726, EC 4.1.1.32). Catalysed by phosphoenolpyruvate carboxykinase (GTP): 114121272.
Caffeate <=> Caffeoyl-CoA. ATP + Caffeate + CoA <=> AMP + Diphosphate + Caffeoyl-CoA (R01943, EC 6.2.1.12). Catalysed by 4-coumarate--CoA ligase: pdgy, 114124279, 114126147, 114129932.
Ferulate <=> Feruloyl-CoA. ATP + Ferulate + CoA <=> AMP + Diphosphate + Feruloyl-CoA (R02194, EC 6.2.1.12). Catalysed by 4-coumarate--CoA ligase: pdgy, 114124279, 114126147, 114129932.
Sinapyl alcohol <=> Syringyl lignin (R03919, EC 1.11.1.7). Catalysed by peroxidase: 114132436; peroxiredoxin 6: 114126282.
Sinapate <=> Sinapoyl-CoA. ATP + Sinapate + CoA <=> AMP + Diphosphate + Sinapoyl-CoA (R02221, EC 6.2.1.12). Catalysed by 4-coumarate--CoA ligase: pdgy, 114124279, 114126147, 114129932.
5-Hydroxyferulic acid <=> 5-Hydroxyferuloyl-CoA. 5-Hydroxyferulic acid + CoA + ATP <=> 5-Hydroxyferuloyl-CoA + AMP + Diphosphate (R06583, EC 6.2.1.12). Catalysed by 4-coumarate--CoA ligase: pdgy, 114124279, 114126147, 114129932.
3,4-Dihydroxy-L-phenylalanine <=> Dopamine. 3,4-Dihydroxy-L-phenylalanine <=> Dopamine + CO2 (R02080, EC 4.1.1.28). Catalysed by aromatic-L-amino-acid/L-tryptophan decarboxylase: 114119006, 114129730.
L-Tyrosine <=> 3-(4-Hydroxyphenyl)pyruvate. L-Tyrosine + 2-Oxoglutarate <=> 3-(4-Hydroxyphenyl)pyruvate + L-Glutamate (R00734, EC 2.6.1.1). Catalysed by aspartate aminotransferase, cytoplasmic: Got1, 114130486, 114130497; aspartate aminotransferase, mitochondrial: Got2.
L-Tyrosine <=> Tyramine. L-Tyrosine <=> Tyramine + CO2 (R00736, EC 4.1.1.28). Catalysed by aromatic-L-amino-acid/L-tryptophan decarboxylase: 114119006, 114129730.
L-Tyrosine <=> 3,4-Dihydroxy-L-phenylalanine. L-Tyrosine + Tetrahydrobiopterin + Oxygen <=> 3,4-Dihydroxy-L-phenylalanine + 4a-Hydroxytetrahydrobiopterin (R07212, EC 1.14.16.2). Catalysed by tyrosine 3-monooxygenase: ple (114123079).
Coniferyl alcohol <=> Guaiacyl lignin (R02596, EC 1.11.1.7). Catalysed by peroxidase: 114132436; peroxiredoxin 6: 114126282.
4-Coumaryl alcohol <=> p-Hydroxyphenyl lignin (R04007, EC 1.11.1.7). Catalysed by peroxidase: 114132436; peroxiredoxin 6: 114126282.
Dimethylallyl diphosphate <=> tRNA containing 6-isopentenyladenosine. Dimethylallyl diphosphate + tRNA adenine <=> Diphosphate + tRNA containing 6-isopentenyladenosine (R01122, EC 2.5.1.75). Catalysed by tRNA dimethylallyltransferase: 114128309.
Menaquinol <=> 2,3-Epoxymenaquinone. 2,3-Epoxymenaquinone + Gla protein + H2O <=> Menaquinol + Gla protein precursor + CO2 + Oxygen (R09991, EC 4.1.1.90). Catalysed by vitamin K-dependent gamma-carboxylase: 114126066.
Menaquinone <=> 2,3-Epoxymenaquinone. 2,3-Epoxymenaquinone + Dithiothreitol <=> Menaquinone + Oxidized dithiothreitol + H2O (R09992, EC 1.17.4.4). Catalysed by vitamin-K-epoxide reductase (warfarin-sensitive): Vkor (114121307).
Phylloquinone <=> Vitamin K1 epoxide. Phylloquinone + Oxidized dithiothreitol + H2O <=> Vitamin K1 epoxide + Dithiothreitol (R03511, EC 1.17.4.4). Catalysed by vitamin-K-epoxide reductase (warfarin-sensitive): Vkor.
Phylloquinol <=> Vitamin K1 epoxide. Gla protein + Vitamin K1 epoxide + H2O <=> Gla protein precursor + Phylloquinol + CO2 + Oxygen (R05144, EC 4.1.1.90). Catalysed by vitamin K-dependent gamma-carboxylase: 114126066.
L-Histidine <=> Histamine. L-Histidine <=> Histamine + CO2 (R01167, EC 4.1.1.22). Catalysed by histidine decarboxylase: Hdc (114129464).
L-Glutamate <=> 2-Oxoglutarate. 2 L-Glutamate + NAD+ <=> L-Glutamine + 2-Oxoglutarate + NADH + H+ (R00093, EC 1.4.1.14). Catalysed by glutamate synthase (NADH): 114126871.
2-Oxoglutarate <=> Succinyl-CoA. 2-Oxoglutarate + CoA + NAD+ <=> Succinyl-CoA + CO2 + NADH + H+ (R08549, EC 1.2.1.105). Catalysed by 2-oxoglutarate dehydrogenase E1 component: Nc73EF (114132765); dihydrolipoyl dehydrogenase: 114120659; 2-oxoglutarate dehydrogenase E2 component (dihydrolipoamide succinyltransferase): 114130770.
L-Glutamate <=> L-Glutamyl 5-phosphate. ATP + L-Glutamate <=> ADP + L-Glutamyl 5-phosphate (R00239, EC 2.7.2.11). Catalysed by delta-1-pyrroline-5-carboxylate synthetase: P5CS (114124062).
Uroporphyrinogen I <=> Coproporphyrinogen I. Uroporphyrinogen I <=> Coproporphyrinogen I + 4 CO2 (R04972, EC 4.1.1.37). Catalysed by uroporphyrinogen decarboxylase: Urod.
Coproporphyrinogen III <=> Coproporphyrin III. Coproporphyrinogen III + 3 Oxygen <=> Coproporphyrin III + 3 Hydrogen peroxide (R04178, EC 1.3.3.15). Catalysed by protoporphyrinogen/coproporphyrinogen III oxidase: Ppox.
Heme <=> Biliverdin. Heme + 3 [Reduced NADPH---hemoprotein reductase] + 3 Oxygen <=> Biliverdin + CO + Fe2+ + 3 [Oxidized NADPH---hemoprotein reductase] + 3 H2O (R00311, EC 1.14.14.18). Catalysed by heme oxygenase 2: Ho (114130339).
Heme <=> Heme O. Heme + H2O + trans,trans-Farnesyl diphosphate <=> Heme O + Diphosphate (R07411, EC 2.5.1.141). Catalysed by heme o synthase: Cox10 (114129581).
Heme O <=> Heme A. Heme O + H2O + 2 Acceptor <=> Heme A + 2 Reduced acceptor (R07412, EC 1.17.99.9). Catalysed by heme a synthase: 114124095.
3-Phospho-D-glycerate <=> 3-Phospho-D-glyceroyl phosphate. ATP + 3-Phospho-D-glycerate <=> ADP + 3-Phospho-D-glyceroyl phosphate (R01512, EC 2.7.2.3). Catalysed by phosphoglycerate kinase: Pgk (114125914).
3-Phospho-D-glycerate <=> 3-Phosphonooxypyruvate. 3-Phospho-D-glycerate + NAD+ <=> 3-Phosphonooxypyruvate + NADH + H+ (R01513, EC 1.1.1.95). Catalysed by D-3-phosphoglycerate dehydrogenase / 2-oxoglutarate reductase: 114121786.
L-Serine <=> Pyruvate. L-Serine <=> Pyruvate + Ammonia (R00220, EC 4.3.1.19). Catalysed by threonine dehydratase: 114131786.
L-Serine <=> O-Phospho-L-serine. O-Phospho-L-serine + H2O <=> L-Serine + Orthophosphate (R00582, EC 3.1.3.3). Catalysed by phosphoserine phosphatase: aay (114122799).
O-Phospho-L-serine <=> 3-Phosphonooxypyruvate. O-Phospho-L-serine + 2-Oxoglutarate <=> 3-Phosphonooxypyruvate + L-Glutamate (R04173, EC 2.6.1.52). Catalysed by phosphoserine aminotransferase: 114131431.
L-Serine <=> L-Cysteine. L-Serine + Hydrogen sulfide <=> L-Cysteine + H2O (R00891, EC 4.2.1.22). Catalysed by cystathionine beta-synthase: 114132584.
L-Serine <=> L-Cystathionine. L-Serine + L-Homocysteine <=> L-Cystathionine + H2O (R01290, EC 4.2.1.22). Catalysed by cystathionine beta-synthase: 114132584.
L-Cystathionine <=> L-Cysteine. L-Cystathionine + H2O <=> L-Cysteine + Ammonia + 2-Oxobutanoate (R01001, EC 4.4.1.1). Catalysed by cystathionine gamma-lyase: 114119347, Cth (114125121), 126551477.
L-Cystathionine <=> L-Homocysteine. L-Cystathionine + H2O <=> L-Homocysteine + Ammonia + Pyruvate (R01286, EC 4.4.1.13). Catalysed by kynurenine---oxoglutarate transaminase / cysteine-S-conjugate beta-lyase / glutamine---phenylpyruvate transaminase: 114127271, 114127273.
2-Oxo-5-methylthiopentanoic acid <=> Homomethionine. 2-Oxo-5-methylthiopentanoic acid + L-Amino acid <=> Homomethionine + 2-Oxo acid (R08622, EC 2.6.1.-). Catalysed by branched-chain amino acid aminotransferase: Bcat.
L-Homocysteine <=> L-Methionine. S-Methyl-L-methionine + L-Homocysteine <=> 2 L-Methionine (R11063, EC 2.1.1.10). Catalysed by homocysteine S-methyltransferase: 114121418, 114126734.
2-Phospho-D-glycerate <=> Phosphoenolpyruvate. 2-Phospho-D-glycerate <=> Phosphoenolpyruvate + H2O (R00658, EC 4.2.1.11). Catalysed by enolase 1/2/3: 114120306, 114120372.
2-Phospho-D-glycerate <=> 3-Phospho-D-glycerate (R01518, EC 5.4.2.11). Catalysed by 2,3-bisphosphoglycerate-dependent phosphoglycerate mutase: 114124209, 114125986, 114126360.
Ammonia <=> L-Glutamine. L-Glutamine + H2O <=> L-Glutamate + Ammonia (R00256, EC 6.3.5.5). Catalysed by carbamoyl-phosphate synthase / aspartate carbamoyltransferase / dihydroorotase: rudimentary.
L-Proline <=> (S)-1-Pyrroline-5-carboxylate. L-Proline + NAD+ <=> (S)-1-Pyrroline-5-carboxylate + NADH + H+ (R01248, EC 1.5.1.2). Catalysed by pyrroline-5-carboxylate reductase: P5cr-2 (114122757), P5cr (114126937).
L-Proline <=> (S)-1-Pyrroline-5-carboxylate. L-Proline + NADP+ <=> (S)-1-Pyrroline-5-carboxylate + NADPH + H+ (R01251, EC 1.5.1.2). Catalysed by pyrroline-5-carboxylate reductase: P5cr-2, P5cr.
L-Proline <=> (S)-1-Pyrroline-5-carboxylate. L-Proline + Quinone <=> (S)-1-Pyrroline-5-carboxylate + Hydroquinone (R01253, EC 1.5.5.2). Catalysed by proline dehydrogenase: slgA (114129113).
ATP + Glycerol <=> ADP + sn-Glycerol 3-phosphate (R00847, EC 2.7.1.30). Catalysed by glycerol kinase: 114118956, Gk1 (114130878), 114132219.
ATP + 1-Acylglycerol <=> ADP + 1-Acyl-sn-glycerol 3-phosphate (R02757, EC 2.7.1.94). Catalysed by acylglycerol kinase: 114129081.
Links 1-Acylglycerol and Glycerol. 1-Acylglycerol + H2O <=> Glycerol + Fatty acid (R01351, EC 3.1.1.23). Catalysed by abhydrolase domain-containing protein 16A: 114132827.
Links Glycerol and D-Glyceraldehyde. Glycerol + NAD+ <=> D-Glyceraldehyde + NADH + H+ (R01036, EC 1.1.1.21). Catalysed by aldehyde reductase: 114124075, 114124076.
Links D-Glyceraldehyde and D-Glycerate. D-Glyceraldehyde + NAD+ + H2O <=> D-Glycerate + NADH + H+ (R01752, EC 1.2.1.3). Catalysed by aldehyde dehydrogenase (NAD+): 114119064, Aldh, 114123370, 114125573, Aldh-III; aldehyde dehydrogenase family 7 member A1: Aldh7A1.
